889201.20 (emmamglass/ProbioticsAndWomensHealth): Lysine biosynthesis
Organism: Streptococcus cristatus ATCC 51100
9 reactions and 12 genes.
The model file names no subsystems; reactions are grouped by the subsystem or pathway that their identifiers have in BiGG, VMH, KEGG or MetaCyc, so a group may be only a fragment of its pathway.
Gene identifiers with a prefix, such as soi:I872_08360, appear to be sequence matches in KEGG and can belong to other species.

reaction | equation | compartment | EC | gene rule | PMID
rxn01973_c: N-Succinyl-LL-2,6-diaminoheptanedioate amidohydrolase | N-Succinyl-L-2,6-diaminopimelate + H2O ⇌ Succinate + LL-2,6-Diaminopimelate | cytosol | 3.5.1.18 | soi:I872_08360 or stc:str1127 or sst:SSUST3_0784 | -
rxn01972_c: N6-Acetyl-LL-2,6-diaminoheptanedioate amidohydrolase | N-acetyl-LL-2,6-diaminopimelate + H2O ⇌ LL-2,6-Diaminopimelate + Acetate | cytosol | 3.5.1.47 | ssa:SSA_2173 | -
rxn27788_c: DAP-decarboxylase | meso-2,6-Diaminopimelate + H+ → L-Lysine + CO2 | cytosol | 4.1.1.20 | soi:I872_07545 | -
rxn13914_c: UDP-N-acetylmuramoyl-L-alanyl-D-glutamyl-meso-2,6-diaminopimeloyl-D-alanyl-D-alanine synthetase | Ala-Ala + UDP-N-acetylmuramoyl-L-alanyl-D-gamma-glutamyl-meso-2-6-diaminopimelate + ATP ⇌ UDP-N-acetylmuramoyl-L-alanyl-D-glutamyl-6-carboxy-L-lysyl-D-alanyl- D-alanine + ADP + Phosphate + H+ | cytosol | 6.3.2.10, 6.3.2.15 | slac:SKTS_14590 or halk:CUU95_12670 or soi:I872_02220 | -
rxn27816_c: (S)-2,3,4,5-tetrahydropyridine-2,6-dicarboxylate:NAD(P)+ oxidoreductase | tetrahydrodipicolinate + NAD ⇌ Dihydrodipicolinate + NADH + H+ | cytosol | 1.3.1.26 | soi:I872_05225 | -
rxn27815_c: (S)-2,3,4,5-tetrahydropyridine-2,6-dicarboxylate:NAD(P)+ oxidoreductase | NADP + tetrahydrodipicolinate ⇌ NADPH + H+ + Dihydrodipicolinate | cytosol | 1.3.1.26 | soi:I872_05225 | -
rxn17384_c: 2-Aminoadipic Aminotransferase | L-2-Aminoadipate + 2-Oxoglutarate ⇌ 2-Oxoadipate + L-Glutamate | cytosol | 2.6.1.39 | cbv:U729_3043 | -
rxn03086_c: Acetyl-L,L-diaminopimelate aminotransferase | 2-Oxoglutarate + N-acetyl-LL-2,6-diaminopimelate ⇌ L-2-Acetamido-6-oxopimelate + L-Glutamate | cytosol | 2.6.1.- | soi:I872_00095 | -
rxn03031_c: Succinyl-Coa:2,3,4,5-Tetrahydropyridine-2,6-Dicarboxylate N-Succinyltransferase | H2O + Succinyl-CoA + tetrahydrodipicolinate ⇌ N-Succinyl-L-2-amino-6-oxopimelate + CoA | cytosol | 2.3.1.117 | soi:I872_09575 | -

Genes: soi:I872_08360, stc:str1127, sst:SSUST3_0784, soi:I872_07545, slac:SKTS_14590, halk:CUU95_12670, soi:I872_02220, ssa:SSA_2173, soi:I872_05225, cbv:U729_3043, soi:I872_09575, soi:I872_00095